AGORA2 Helicobacter pylori Hp P 4c: Fatty acid oxidation
Organism: Helicobacter pylori Hp P 4c
10 reactions and 7 genes.
Reactions are grouped by the subsystem they have in other AGORA2 strains.

- Acetyl-CoA + Butanoyl-CoA ⇌ 3-Oxohexanoyl-CoA + CoA in the cytoplasm. acetyl-CoA C-acyltransferase (butanoyl-CoA) (r) (EC 2.3.1.16), encoded by AYS34_RS04445 or AYS34_RS04445 or WP_001006939.1.
- Acetyl-CoA + Hexanoyl-CoA (n-C6:0CoA) ⇌ 3-Oxooctanoyl-CoA + CoA in the cytoplasm. acetyl-CoA C-acyltransferase (hexanoyl-CoA) (r) (EC 2.3.1.16), encoded by AYS34_RS04445.
- Acetyl-CoA + Octanoyl-CoA (n-C8:0CoA) ⇌ 3-Oxodecanoyl-CoA + CoA in the cytoplasm. acetyl-CoA C-acyltransferase (octanoyl-CoA) (r) (EC 2.3.1.16), encoded by AYS34_RS04445.
- Acetyl-CoA + Decanoyl-CoA (n-C10:0CoA) ⇌ 3-Oxododecanoyl-CoA + CoA in the cytoplasm. acetyl-CoA C-acyltransferase (decanoyl-CoA) (r) (EC 2.3.1.16), encoded by AYS34_RS04445.
- Acetyl-CoA + Dodecanoyl-CoA (n-C12:0CoA) ⇌ 3-Oxotetradecanoyl-CoA + CoA in the cytoplasm. acetyl-CoA C-acyltransferase (dodecanoyl-CoA) (r) (EC 2.3.1.16), encoded by AYS34_RS04445.
- Acetyl-CoA + Tetradecanoyl-CoA (n-C14:0CoA) ⇌ 3-oxopalmitoyl-CoA(4-) + CoA in the cytoplasm. acetyl-CoA C-acyltransferase (tetradecanoyl-CoA) (r) (EC 2.3.1.16), encoded by AYS34_RS04445.
- H2O + O-Acylcarnitine ⇌ R total + L-Carnitine + H+ in the cytoplasm. O-Acylcarnitine acylhydrolase, encoded by WP_000542140.1.
- Dodecanoyl-ACP (n-C12:0ACP) + H2O ⇌ acyl carrier protein + laurate + H+ in the cytoplasm. Fatty-Acyl-Acp Hydrolase (EC 3.1.2.14), no gene assigned.
- acyl carrier protein + Acetyl-CoA ⇌ Acetyl-ACP + CoA in the cytoplasm. Acetyl Coenzyme A Acp Transacylase (EC 2.3.1.38), encoded by AYS34_RS03755 and AYS34_RS02085.
- O2 + Palmitoyl-CoA (n-C16:0CoA) + All-trans-Retinol → Retinyl Palmitate + CoA + H2O in the cytoplasm. Palmitoyl-CoA:retinol O-acyltransferase, encoded by WP_001191493.1 or AYS34_RS06140.